Sulfur metabolism in Dermabacter vaginalis
Subsystem of 1630135.4 (emmamglass/ProbioticsAndWomensHealth), a genome-scale metabolic model of Dermabacter vaginalis. It holds 3 reactions and 3 genes.
The model file names no subsystems; reactions are grouped by the subsystem or pathway that their identifiers have in BiGG, VMH, KEGG or MetaCyc, so a group may be only a fragment of its pathway.
The model names genes by KEGG entries, such as dva:DAD186_20010. These are probably homologs, not this organism's own genes.

- HCN + H2S2O3 ⇌ Thiocyanate + Sulfite + H+ in the cytosol. thiosulfate:cyanide sulfurtranserase (EC 2.8.1.1), encoded by dva:DAD186_20010 or bri:FDF13_08965.
- Decylubiquinone + 2 H2S2O3 ⇌ Decylubiquinol + Tetrathionate in the cytosol. thiosulfate:6-decylubiquinone oxidoreductase (EC 1.8.5.2), encoded by pvs:A1sIA79_01570.
- H2O + Homocysteine → NH3 + H+ + 2-Oxobutyrate + H2S in the cytosol. L-Homocysteine Hydrogen-Sulfide-Lyase (Deaminating; 2-Oxobutanoate-Forming) (EC 4.4.1.2), no gene assigned.